SRR9206220.asm1 (Gibbons-Lab/2021_microbiome_course_data): Propanoate metabolism
Organism: an organism or community that the file does not name
5 reactions and 4 genes.
The model file names no subsystems; reactions are grouped by the subsystem or pathway that their identifiers have in BiGG, VMH, KEGG or MetaCyc, so a group may be only a fragment of its pathway.

- ATP + CoA + Propionate (n-C3:0) => AMP + Propanoyl-CoA + Diphosphate in the cytosol. Acetyl-CoA synthase (propionate) (EC 6.2.1.17), encoded by k141_1340_3. MetaNetX MNXR95222.
- CoA + Propionyladenylate <=> AMP + Propanoyl-CoA in the cytosol. PACPT_1, encoded by k141_1340_3.
- ATP + Bicarbonate + Propanoyl-CoA => ADP + H+ + (S)-Methylmalonyl-CoA + Phosphate in the cytosol. Propionyl-CoA carboxylase (EC 6.4.1.3), encoded by k141_1200_4 or k141_1543_3 or k141_773_3. Rhea 23720, 23721; KEGG R01859; MetaNetX MNXR103100.
- ATP + Propionate (n-C3:0) <=> Propionyladenylate + Diphosphate in the cytosol. APAT_1, encoded by k141_1340_3.
- CoA + (S)-Methylmalonate semialdehyde + NAD+ => CO2 + NADH + Propanoyl-CoA in the cytosol. (S)-Methylmalonate semialdehyde:NAD+ oxidoreductase (CoA-propanoylating) (EC 1.2.1.27), no gene assigned. Rhea 31047, 31048; KEGG R00935; MetaNetX MNXR101666.